Vitamin B6 metabolism - Lysobacter sp. CW239
KEGG pathway lyw00750
Organism: Lysobacter sp. CW239 (Prokaryotes > Bacteria > other Gammaproteobacteria > Lysobacter)
The steps and any description are KEGG's general ones. This genome's genes are matched to them by orthology.
Only part of this genome's gene assignments is listed here.
Class: Metabolism > Metabolism of cofactors and vitamins

## Pyridoxal phosphate biosynthesis, erythrose-4P => pyridoxal-P (module M00124, partly present)
(1) D-Erythrose 4-phosphate <=> 4-Phospho-D-erythronate. Reaction R01825.
(2) 4-Phospho-D-erythronate <=> 2-Oxo-3-hydroxy-4-phosphobutanoate. Reaction R04210.
(3) 2-Oxo-3-hydroxy-4-phosphobutanoate <=> O-Phospho-4-hydroxy-L-threonine. O-Phospho-4-hydroxy-L-threonine + 2-Oxoglutarate <=> 2-Oxo-3-hydroxy-4-phosphobutanoate + L-Glutamate (R05085, EC 2.6.1.52). Catalysed by phosphoserine aminotransferase: serC (H2514_07795).
(4) O-Phospho-4-hydroxy-L-threonine => 2-Amino-3-oxo-4-phosphonooxybutyrate. O-Phospho-4-hydroxy-L-threonine + NAD+ <=> 2-Amino-3-oxo-4-phosphonooxybutyrate + NADH + H+ (R05681, EC 1.1.1.262). Catalysed by 4-hydroxythreonine-4-phosphate dehydrogenase: pdxA (H2514_02455).
(5) 2-Amino-3-oxo-4-phosphonooxybutyrate => 3-Amino-2-oxopropyl phosphate. 2-Amino-3-oxo-4-phosphonooxybutyrate <=> 3-Amino-2-oxopropyl phosphate + CO2 (R07406, EC 1.1.1.262). Catalysed by 4-hydroxythreonine-4-phosphate dehydrogenase: pdxA.
(6) 3-Amino-2-oxopropyl phosphate => Pyridoxine phosphate. Reaction R05838.
(7) Pyridoxine phosphate => Pyridoxal phosphate. Pyridoxine phosphate + Oxygen <=> Hydrogen peroxide + Pyridoxal phosphate (R00278, EC 1.4.3.5). Catalysed by pyridoxamine 5'-phosphate oxidase: pdxH (H2514_09905).

## Further reactions
* Pyridoxine <=> Pyridoxal. Pyridoxine + Oxygen <=> Pyridoxal + Hydrogen peroxide (R01711, EC 1.4.3.5). Catalysed by pyridoxamine 5'-phosphate oxidase: pdxH.
* Pyridoxamine phosphate => Pyridoxal phosphate. Pyridoxamine phosphate + H2O + Oxygen <=> Pyridoxal phosphate + Ammonia + Hydrogen peroxide (R00277, EC 1.4.3.5). Catalysed by pyridoxamine 5'-phosphate oxidase: pdxH.
* Pyridoxamine <=> Pyridoxal. Pyridoxamine + H2O + Oxygen <=> Pyridoxal + Ammonia + Hydrogen peroxide (R01710, EC 1.4.3.5). Catalysed by pyridoxamine 5'-phosphate oxidase: pdxH.
